Pyrimidine metabolism in Ruminococcus sp. CAG:579 (metagenomic species pangenome msp_0481)
Subsystem of Gut microbiome atlas model msp_0481, a genome-scale metabolic model of Ruminococcus sp. CAG:579 (metagenomic species pangenome msp_0481). It holds 38 reactions.
The model file names no subsystems; reactions are grouped by the subsystem or pathway that their identifiers have in BiGG, VMH, KEGG or MetaCyc, so a group may be only a fragment of its pathway.

- H2O + CMP <=> ribose-5-phosphate + Cytosine in the cytosol. Cytidine-5'-monophosphate phosphoribo(deoxyribo)hydrolase (EC 3.2.2.10), no gene assigned.
- H2O + Cytidine <=> D-Ribose + Cytosine in the cytosol. Cytidine ribohydrolase (EC 3.2.2.8), no gene assigned.
- ATP + CMP <=> ADP + CDP in the cytosol. ATP:CMP phosphotransferase (EC 2.7.4.14), no gene assigned.
- ATP + Cytidine => ADP + CMP in the cytosol. ATP:cytidine 5'-phosphotransferase (EC 2.7.1.48), no gene assigned.
- GTP + Cytidine => GDP + CMP in the cytosol. GTP:cytidine 5'-phosphotransferase (EC 2.7.1.48), no gene assigned.
- H2O + 2 ATP + L-Glutamine + H2CO3 => 2 ADP + Phosphate + L-Glutamate + H+ + Carbamoylphosphate in the cytosol. Carbon-dioxide:L-glutamine amido-ligase (ADP-forming, (EC 6.3.5.5), no gene assigned.
- L-Aspartate + Carbamoylphosphate => Phosphate + 2 H+ + N-Carbamoyl-L-aspartate in the cytosol. Carbamoyl-phosphate:L-aspartate carbamoyltransferase (EC 2.1.3.2), no gene assigned.
- H2O + S-Dihydroorotate <=> H+ + N-Carbamoyl-L-aspartate in the cytosol. (S)-Dihydroorotate amidohydrolase (EC 3.5.2.3), no gene assigned.
- ITP + Cytidine => CMP + IDP in the cytosol. ITP:cytidine 5'-phosphotransferase (EC 2.7.1.48), no gene assigned.
- H2O + UppppU => UTP + UMP in the cytosol. P1,P4-Bis(5'-nucleosyl)-tetraphosphate nucleotidohydrolase (EC 3.6.1.17), no gene assigned.
- UTP + Cytidine => UDP + CMP in the cytosol. UTP:cytidine 5'-phosphotransferase (EC 2.7.1.48), no gene assigned.
- ATP + NH3 + UTP <=> ADP + Phosphate + CTP + 2 H+ in the cytosol. UTP:ammonia ligase(ADP-forming) (EC 6.3.4.2), no gene assigned.
- H2O + ATP + L-Glutamine + UTP => ADP + Phosphate + L-Glutamate + CTP + 2 H+ in the cytosol. UTP:ammonia ligase(ADP-forming) (EC 6.3.4.2), no gene assigned.
- UTP + Uridine => UDP + UMP in the cytosol. UTP:uridine 5'-phosphotransferase (EC 2.7.1.48), no gene assigned.
- ATP + UMP <=> ADP + UDP in the cytosol. ATP:nucleoside-phosphate phosphotransferase (EC 2.7.4.4, 2.7.4.14, 2.7.4.22, 2.7.4.-), no gene assigned.
- H+ + Orotidylic acid <=> CO2 + UMP in the cytosol. Orotidine-5'-phosphate carboxy-lyase (EC 4.1.1.23), no gene assigned.
- UTP + trdrd => H2O + dUTP + trdox in the cytosol. Ribonucleotide reductase: UTP (EC 1.17.4.2), no gene assigned.
- H2O + dUTP => PPi + dUMP in the cytosol. dUTP nucleotidohydrolase (EC 3.6.1.19, 3.6.1.23), no gene assigned.
- ATP + dUMP <=> ADP + dUDP in the cytosol. ATP:dTMP phosphotransferase (EC 2.7.4.4, 2.7.4.9), no gene assigned.
- H2O + dUMP => Phosphate + H+ + Deoxyuridine in the cytosol. 5'-nucleotidase (dUMP) (EC 3.1.3.5, 3.1.3.5), no gene assigned.
- ATP + Deoxyuridine => ADP + dUMP in the cytosol. ATP:deoxyuridine 5'-phosphotransferase (EC 2.7.1.21), no gene assigned.
- Phosphate + H+ + Deoxyuridine <=> Uracil + deoxyribose-1-phosphate in the cytosol. deoxyuridine:orthophosphate 2-deoxy-D-ribosyltransferase (EC 2.4.2.1, 2.4.2.4, 2.4.2.23, 2.4.2.2), no gene assigned.
- Uracil + PRPP => PPi + UMP in the cytosol. UMP:pyrophosphate phosphoribosyltransferase (EC 2.4.2.9), no gene assigned.
- Phosphate + H+ + Uridine <=> Uracil + Ribose 1-phosphate in the cytosol. Uridine:orthophosphate ribosyltransferase (EC 2.4.2.2, 2.4.2.3), no gene assigned.
- Uridine + dUTP => UMP + dUDP in the cytosol. dUTP:uridine 5'-phosphotransferase (EC 2.7.1.48), no gene assigned.
- dUTP + Cytidine => CMP + dUDP in the cytosol. dUTP:cytidine 5'-phosphotransferase (EC 2.7.1.48), no gene assigned.
- NADH + H+ + Orotate => NAD + S-Dihydroorotate in the cytosol. (S)-Dihydroorotate:(acceptor) oxidoreductase (EC 1.3.1.14, 1.3.99.11, 1.3.3.2), no gene assigned.
- PRPP + Orotate => PPi + Orotidylic acid in the cytosol. Orotidine-5'-phosphate:pyrophosphate phosphoribosyltransferase (EC 2.4.2.10), no gene assigned.
- H2O + H+ + Cytidine => NH3 + Uridine in the cytosol. Cytidine aminohydrolase (EC 3.5.4.5), no gene assigned.
- ATP + Uridine => ADP + UMP in the cytosol. ATP:uridine 5'-phosphotransferase (EC 2.7.1.48), no gene assigned.
- GTP + Uridine => GDP + UMP in the cytosol. GTP:uridine 5'-phosphotransferase (EC 2.7.1.48), no gene assigned.
- ITP + Uridine => IDP + UMP in the cytosol. ITP:uridine 5'-phosphotransferase (EC 2.7.1.48), no gene assigned.
- dGTP + Uridine => UMP + dGDP in the cytosol. dGTP:uridine 5'-phosphotransferase (EC 2.7.1.48), no gene assigned.
- dGTP + Cytidine => CMP + dGDP in the cytosol. dGTP:cytidine 5'-phosphotransferase (EC 2.7.1.48), no gene assigned.
- ATP + dTMP <=> ADP + dTDP in the cytosol. ATP:dTMP phosphotransferase (EC 2.7.4.12, 2.7.4.9), no gene assigned.
- H2O + H+ + Deoxycytidine => NH3 + Deoxyuridine in the cytosol. Deoxycytidine aminohydrolase (EC 3.5.4.14, 3.5.4.5), no gene assigned.
- NADP + trdrd => NADPH + H+ + trdox in the cytosol. TRDR (EC 1.6.4.5, 1.8.1.9), no gene assigned.
- UDP + trdrd => H2O + dUDP + trdox in the cytosol. 2'-Deoxyuridine 5'-diphosphate:oxidized-thioredoxin (EC 1.17.4.1), no gene assigned.